Valine, leucine and isoleucine degradation in Roseburia hominis
Subsystem of Roseburia hominis A2-183 (liaochen1988/DFdynamics), a genome-scale metabolic model of Roseburia hominis. It holds 6 reactions and 3 genes.
The model file names no subsystems; reactions are grouped by the subsystem or pathway that their identifiers have in BiGG, VMH, KEGG or MetaCyc, so a group may be only a fragment of its pathway.

1. 3-hydroxyacyl-CoA dehydratase (3-hydroxyisobutyryl-CoA), EC 4.2.1.17
   2-Methylprop-2-enoyl-CoA + H2O => (S)-3-Hydroxyisobutyryl-CoA  (cytoplasm)
   Genes: g.26995.CDS.1482

2. 3-hydroxyacyl-CoA dehydrogenase (2-Methylacetoacetyl-CoA), EC 1.1.1.35
   (2S,3S)-3-hydroxy-2-methylbutanoyl-CoA(4-) + NAD+ <=> 2-methylacetoacetyl-CoA(4-) + H+ + NADH  (cytoplasm)
   Genes: unknown gene and g.26995.CDS.737

3. 2-Methylacetyl-CoA thiolase, EC 2.3.1.16
   2-methylacetoacetyl-CoA(4-) + CoA => Acetyl-CoA + Propanoyl-CoA  (cytoplasm)
   Genes: g.26995.CDS.83

4. 2-oxoisovalerate dehydrogenase (acylating; 4-methyl-2-oxopentaoate), EC 1.2.1.25
   4-methyl-2-oxopentanoate + CoA + NAD+ <=> CO2 + Isovaleryl-CoA + NADH  (cytoplasm)

5. 2-oxoisovalerate dehydrogenase (acylating; 3-methyl-2-oxobutanoate), EC 1.2.1.25
   3-methyl-2-oxobutanoate + CoA + NAD+ => CO2 + isobutyryl-CoA(4-) + NADH  (cytoplasm)

6. 2-oxoisovalerate dehydrogenase (acylating; 3-methyl-2-oxopentanoate), EC 1.2.1.25
   3-methyl-2-oxopentanoate + CoA + NAD+ => 2-methylbutanoyl-CoA(4-) + CO2 + NADH  (cytoplasm)

Genes: g.26995.CDS.1482, g.26995.CDS.737, g.26995.CDS.83